One subsystem of output (mishakula-group/BioEMMA_article), a genome-scale metabolic model of an organism or community that the file does not name: 17 reactions and 5 genes.

1. ATP:2'-deoxy-5-hydroxymethylcytidine-5'-diphosphate phosphotransferase, EC 2.7.4.6
   ATP + 2'-Deoxy-5-hydroxymethylcytidine-5'-diphosphate <=> ADP + 2'-Deoxy-5-hydroxymethylcytidine-5'-triphosphate  (cytosol)
   Genes: BJKHBEAE_01186 or BJKHBEAE_02539

2. ATP:UDP phosphotransferase, EC 2.7.4.6
   ATP + UDP <=> ADP + UTP  (cytosol)
   Genes: BJKHBEAE_01186 or BJKHBEAE_02539

3. UTP:ammonia ligase(ADP-forming), EC 6.3.4.2
   NH3 + ATP + UTP => Phosphate + 2 H+ + ADP + CTP  (cytosol)
   Genes: BJKHBEAE_00832

4. ATP:CDP phosphotransferase, EC 2.7.4.6
   ATP + CDP <=> ADP + CTP  (cytosol)
   Genes: BJKHBEAE_01186 or BJKHBEAE_02539

5. UTP:L-glutamine amido-ligase (ADP-forming), EC 6.3.4.2
   H2O + ATP + L-Glutamine + UTP => Phosphate + 2 H+ + ADP + L-Glutamate + CTP  (cytosol)
   Genes: BJKHBEAE_00832

6. ATP:UMP phosphotransferase, EC 2.7.4.22, 2.7.4.14
   H+ + ATP + UMP <=> ADP + UDP  (cytosol)
   Genes: BJKHBEAE_00493 or BJKHBEAE_01661

7. ATP:GDP phosphotransferase, EC 2.7.4.6
   ATP + GDP <=> ADP + GTP  (cytosol)
   Genes: BJKHBEAE_01186 or BJKHBEAE_02539

8. ATP:nucleoside-diphosphate phosphotransferase, EC 2.7.4.6
   ATP + NDP <=> ADP + NTP  (cytosol)
   Genes: BJKHBEAE_01186 or BJKHBEAE_02539

9. ATP:CMP phosphotransferase, EC 2.7.4.22, 2.7.4.14
   H+ + ATP + CMP => ADP + CDP  (cytosol)
   Genes: BJKHBEAE_00493 or BJKHBEAE_01661

10. ATP:IDP phosphotransferase, EC 2.7.4.6
   ATP + IDP <=> ADP + ITP  (cytosol)
   Genes: BJKHBEAE_01186 or BJKHBEAE_02539

11. ATP:dADP phosphotransferase, EC 2.7.4.6
   ATP + dADP <=> ADP + dATP  (cytosol)
   Genes: BJKHBEAE_01186 or BJKHBEAE_02539

12. ATP:dCMP phosphotransferase, EC 2.7.4.22, 2.7.4.14
   H+ + ATP + dCMP <=> ADP + dCDP  (cytosol)
   Genes: BJKHBEAE_00493 or BJKHBEAE_01661

13. ATP:dCDP phosphotransferase, EC 2.7.4.6
   ATP + dCDP <=> ADP + dCTP  (cytosol)
   Genes: BJKHBEAE_01186 or BJKHBEAE_02539

14. ATP:dGDP phosphotransferase, EC 2.7.4.6
   ATP + dGDP <=> ADP + dGTP  (cytosol)
   Genes: BJKHBEAE_01186 or BJKHBEAE_02539

15. ATP:dTDP phosphotransferase, EC 2.7.4.6
   ATP + dTDP <=> ADP + TTP  (cytosol)
   Genes: BJKHBEAE_01186 or BJKHBEAE_02539

16. ATP:dUDP phosphotransferase, EC 2.7.4.6
   ATP + dUDP <=> ADP + dUTP  (cytosol)
   Genes: BJKHBEAE_01186 or BJKHBEAE_02539

17. ATP:dIDP phosphotransferase, EC 2.7.4.6
   ATP + dIDP <=> ADP + dITP  (cytosol)
   Genes: BJKHBEAE_01186 or BJKHBEAE_02539

Genes: BJKHBEAE_01186, BJKHBEAE_02539, BJKHBEAE_00493, BJKHBEAE_01661, BJKHBEAE_00832

Subsystem: UTP and CTP de novo biosynthesis